superpathway of glucose and xylose degradation in Ruminococcus bromii
Subsystem of Generated by homology with MetaCyc database (JunGeng/Microbiota-D3), a genome-scale metabolic model of Ruminococcus bromii. It holds 6 reactions and 7 genes.

1. 2,3-bisphosphoglycerate-independent phosphoglycerate mutase;2,3-bisphosphoglycerate-dependent phosphoglycerate mutase;cofactor-independent phosphoglycerate mutase (3PGAREARR-RXN), EC 5.4.2.12
   2-phospho-D-glycerate ⇌ 3-phospho-D-glycerate  (system)
   Genes: WP_092973747.1 or WP_092973842.1

2. phosphoglycerate kinase;3-phosphoglycerate kinase (PHOSGLYPHOS-RXN), EC 2.7.2.3
   ATP + 3-phospho-D-glycerate ⇌ ADP + 3-phospho-D-glyceroyl-phosphate  (system)
   Genes: WP_092973851.1

3. glyceraldehyde-3-phosphate dehydrogenase;NAD-dependent glyceraldehyde-3-phosphate dehydrogenase;NAD+-dependent glyceraldehyde-3-phosphate dehydrogenase;glyceraldehyde 3-phosphate dehydrogenase (GAPOXNPHOSPHN-RXN), EC 1.2.1.12
   D-glyceraldehyde 3-phosphate + NAD+ + phosphate ⇌ 3-phospho-D-glyceroyl-phosphate + NADH + H+  (system)
   Genes: WP_092977873.1

4. transketolase;D-fructose 6-phosphate:D-glyceraldehyde-3-phosphate glycolaldehydetransferase (2TRANSKETO-RXN), EC 2.2.1.1
   D-erythrose 4-phosphate + D-xylulose 5-phosphate ⇌ beta-D-fructofuranose 6-phosphate + D-glyceraldehyde 3-phosphate  (system)
   Genes: WP_092975270.1

5. enolase;phosphoglycerate enolase;phosphopyruvate hydratase (2PGADEHYDRAT-RXN), EC 4.2.1.11
   2-phospho-D-glycerate ⇌ phosphoenolpyruvate + H2O  (system)
   Genes: WP_092974938.1

6. pyruvate kinase (PEPDEPHOS-RXN), EC 2.7.1.40
   ADP + phosphoenolpyruvate + H+ → ATP + pyruvate  (system)
   Genes: WP_092978010.1